One subsystem of Path2Models BMID000000140341, a genome-scale metabolic model of Yersinia pestis biovar Microtus str. 91001: 4 reactions and 4 genes.
The model assigns no subsystems; reactions are grouped by the KEGG pathway of their KEGG reaction, so a group may be only a fragment of its pathway. Arrows are two-way because the pipeline did not curate directions.

reaction | equation | compartment | EC | gene rule | PMID
3-methylcrotonyl-CoA:acetyl-CoA C-acyltransferase | CoA + 5-methyl-3-oxo-4-hexenoyl-CoA <-> acetyl-CoA(4-) + 3-methylbut-2-enoyl-CoA | intracellular | 2.3.1.16 | YP_2418 or YP_3281 | -
7-methyl-3-oxo-6-octenoyl-CoA:acetyl-CoA C-acyltransferase | CoA + 7-methyl-3-oxooct-6-enoyl-CoA OK <-> acetyl-CoA(4-) + 5-methylhex-4-enoyl-CoA | intracellular | 2.3.1.-, 2.3.1.16 | YP_2418 or YP_3281 | -
3-hydroxy-5-methylhex-4-enoyl-CoA:NAD+ oxidoreductase | H(+) + NADH(2-) + 5-methyl-3-oxo-4-hexenoyl-CoA <-> 3-hydroxy-5-methylhex-4-enoyl-CoA + NAD(+) | intracellular | 1.1.1.35 | YP_2417 or YP_3282 | -
3-hydroxy-5-methylhex-4-enoyl-CoA hydro-lyase | H2O + (2E)-5-methylhexa-2,4-dienoyl-CoA <-> 3-hydroxy-5-methylhex-4-enoyl-CoA | intracellular | 4.2.1.-, 4.2.1.17 | YP_2417 or YP_3282 | -

Genes: YP_2418, YP_3281, YP_2417, YP_3282

Subsystem: Geraniol degradation